One subsystem of GCA_013304445.1 (dienerlab/2026_strain_course), a genome-scale metabolic model of an organism or community that the file does not name: 37 reactions and 1 gene.

- D-Glucose + ATP → H+ + ADP + D-glucose-6-phosphate in the cytosol. ATP:D-glucose 6-phosphotransferase (EC 2.7.1.1, 2.7.1.2), encoded by JAAITA010000006_1_119. KEGG R00299; MetaNetX MNXR100612.
- D-Glucose + ITP → H+ + D-glucose-6-phosphate + IDP in the cytosol. ITP:D-glucose 6-phosphotransferase (EC 2.7.1.1, 2.7.1.2), encoded by JAAITA010000006_1_119. KEGG R00725; MetaNetX MNXR105324.
- ATP + D-Fructose → H+ + ADP + D-fructose-6-phosphate in the cytosol. ATP:D-fructose 6-phosphotransferase (EC 2.7.1.1, 2.7.1.2), encoded by JAAITA010000006_1_119. KEGG R00760; MetaNetX MNXR106668.
- ITP + D-Fructose → H+ + IDP + D-fructose-6-phosphate in the cytosol. ITP:D-fructose 6-phosphotransferase (EC 2.7.1.1, 2.7.1.2), encoded by JAAITA010000006_1_119. KEGG R00876; MetaNetX MNXR106729.
- D-Glucose + dATP → H+ + D-glucose-6-phosphate + dADP in the cytosol. dATP:D-glucose 6-phosphotransferase (EC 2.7.1.1, 2.7.1.2), encoded by JAAITA010000006_1_119. KEGG R01139; MetaNetX MNXR105325.
- D-Fructose + dATP → H+ + D-fructose-6-phosphate + dADP in the cytosol. dATP:D-fructose 6-phosphotransferase (EC 2.7.1.1, 2.7.1.2), encoded by JAAITA010000006_1_119. KEGG R01140; MetaNetX MNXR106836.
- ATP + D-Mannose → H+ + ADP + D-mannose-6-phosphate in the cytosol. ATP:D-mannose 6-phosphotransferase (EC 2.7.1.1, 2.7.1.2), encoded by JAAITA010000006_1_119. KEGG R01326; MetaNetX MNXR95795.
- ITP + D-Mannose → H+ + IDP + D-mannose-6-phosphate in the cytosol. ITP:D-mannose 6-phosphotransferase (EC 2.7.1.1, 2.7.1.2), encoded by JAAITA010000006_1_119. KEGG R01327; MetaNetX MNXR105328.
- dATP + D-Mannose → H+ + dADP + D-mannose-6-phosphate in the cytosol. dATP:D-mannose 6-phosphotransferase (EC 2.7.1.1, 2.7.1.2), encoded by JAAITA010000006_1_119. KEGG R01330; MetaNetX MNXR105329.
- beta-D-Glucose + ATP → H+ + ADP + beta-D-Glucose 6-phosphate in the cytosol. ATP:beta-D-glucose 6-phosphotransferase (EC 2.7.1.1, 2.7.1.2), encoded by JAAITA010000006_1_119. KEGG R01600; MetaNetX MNXR107081.
- ATP + GLUM → H+ + ADP + D-Glucosamine phosphate in the cytosol. ATP:D-glucosamine 6-phosphotransferase (EC 2.7.1.1, 2.7.1.2), encoded by JAAITA010000006_1_119. KEGG R01961; MetaNetX MNXR100613.
- ITP + GLUM → H+ + IDP + D-Glucosamine phosphate in the cytosol. ITP:D-glucosamine 6-phosphotransferase (EC 2.7.1.1, 2.7.1.2), encoded by JAAITA010000006_1_119. KEGG R01964; MetaNetX MNXR105330.
- dATP + GLUM → H+ + D-Glucosamine phosphate + dADP in the cytosol. dATP:D-glucosamine 6-phosphotransferase (EC 2.7.1.1, 2.7.1.2), encoded by JAAITA010000006_1_119. KEGG R01965; MetaNetX MNXR105331.
- ATP + D-Hexose → ADP + D-Hexose 6-phosphate in the cytosol. ATP:D-hexose 6-phosphotransferase (EC 2.7.1.1, 2.7.1.2), encoded by JAAITA010000006_1_119. KEGG R02848; MetaNetX MNXR107773.
- ITP + D-Hexose → IDP + D-Hexose 6-phosphate in the cytosol. ITP:D-hexose 6-phosphotransferase (EC 2.7.1.1, 2.7.1.2), encoded by JAAITA010000006_1_119. KEGG R02849; MetaNetX MNXR107774.
- dATP + D-Hexose → dADP + D-Hexose 6-phosphate in the cytosol. dATP:D-hexose 6-phosphotransferase (EC 2.7.1.1, 2.7.1.2), encoded by JAAITA010000006_1_119. KEGG R02850; MetaNetX MNXR107775.
- ATP + Sorbitol → H+ + ADP + Sorbitol 6-phosphate in the cytosol. ATP:D-hexose 6-phosphotransferase (EC 2.7.1.1, 2.7.1.2), encoded by JAAITA010000006_1_119. KEGG R02865; MetaNetX MNXR107786.
- ITP + Sorbitol → H+ + IDP + Sorbitol 6-phosphate in the cytosol. ITP:D-hexose 6-phosphotransferase (EC 2.7.1.1, 2.7.1.2), encoded by JAAITA010000006_1_119. KEGG R02867; MetaNetX MNXR107788.
- Sorbitol + dATP → H+ + dADP + Sorbitol 6-phosphate in the cytosol. dATP:D-hexose 6-phosphotransferase (EC 2.7.1.1, 2.7.1.2), encoded by JAAITA010000006_1_119. KEGG R02868; MetaNetX MNXR107789.
- ITP + ALPHA-D-GLUCOSE → H+ + IDP + 6-O-phosphonato-alpha-D-glucopyranose in the cytosol. ITP:D-glucose 6-phosphotransferase (EC 2.7.1.1, 2.7.1.2), encoded by JAAITA010000006_1_119.
- beta-D-Glucose + ITP → H+ + IDP + beta-D-Glucose 6-phosphate in the cytosol. ITP:D-glucose 6-phosphotransferase (EC 2.7.1.1, 2.7.1.2), encoded by JAAITA010000006_1_119.
- ATP + D-Fructose → H+ + ADP + 6-O-phosphonato-beta-D-fructofuranose in the cytosol. ATP:D-fructose 6-phosphotransferase (EC 2.7.1.1, 2.7.1.2), encoded by JAAITA010000006_1_119.
- ITP + D-Fructose → H+ + IDP + 6-O-phosphonato-beta-D-fructofuranose in the cytosol. ITP:D-fructose 6-phosphotransferase (EC 2.7.1.1, 2.7.1.2), encoded by JAAITA010000006_1_119.
- dATP + ALPHA-D-GLUCOSE → H+ + dADP + 6-O-phosphonato-alpha-D-glucopyranose in the cytosol. dATP:D-glucose 6-phosphotransferase (EC 2.7.1.1, 2.7.1.2), encoded by JAAITA010000006_1_119.
- beta-D-Glucose + dATP → H+ + dADP + beta-D-Glucose 6-phosphate in the cytosol. dATP:D-glucose 6-phosphotransferase (EC 2.7.1.1, 2.7.1.2), encoded by JAAITA010000006_1_119.
- D-Fructose + dATP → H+ + dADP + 6-O-phosphonato-beta-D-fructofuranose in the cytosol. dATP:D-fructose 6-phosphotransferase (EC 2.7.1.1, 2.7.1.2), encoded by JAAITA010000006_1_119.
- ATP + ALPHA-D-MANNOSE → H+ + ADP + D-mannose-6-phosphate in the cytosol. ATP:D-mannose 6-phosphotransferase (EC 2.7.1.1, 2.7.1.2), encoded by JAAITA010000006_1_119.
- ATP + beta-D-Mannose → H+ + ADP + D-mannose-6-phosphate in the cytosol. ATP:D-mannose 6-phosphotransferase (EC 2.7.1.1, 2.7.1.2), encoded by JAAITA010000006_1_119.
- ITP + ALPHA-D-MANNOSE → H+ + IDP + D-mannose-6-phosphate in the cytosol. ITP:D-mannose 6-phosphotransferase (EC 2.7.1.1, 2.7.1.2), encoded by JAAITA010000006_1_119.
- ITP + beta-D-Mannose → H+ + IDP + D-mannose-6-phosphate in the cytosol. ITP:D-mannose 6-phosphotransferase (EC 2.7.1.1, 2.7.1.2), encoded by JAAITA010000006_1_119.
- dATP + ALPHA-D-MANNOSE → H+ + dADP + D-mannose-6-phosphate in the cytosol. dATP:D-mannose 6-phosphotransferase (EC 2.7.1.1, 2.7.1.2), encoded by JAAITA010000006_1_119.
- dATP + beta-D-Mannose → H+ + dADP + D-mannose-6-phosphate in the cytosol. dATP:D-mannose 6-phosphotransferase (EC 2.7.1.1, 2.7.1.2), encoded by JAAITA010000006_1_119.
- ATP + ALPHA-D-GLUCOSE → H+ + ADP + 6-O-phosphonato-alpha-D-glucopyranose in the cytosol. ATP:alpha-D-glucose 6-phosphotransferase (EC 2.7.1.1, 2.7.1.2), encoded by JAAITA010000006_1_119.
- ATP + beta-D-Glucosamine → H+ + ADP + D-Glucosamine phosphate in the cytosol. ATP:D-glucosamine 6-phosphotransferase (EC 2.7.1.1, 2.7.1.2), encoded by JAAITA010000006_1_119.
- ITP + beta-D-Glucosamine → H+ + IDP + D-Glucosamine phosphate in the cytosol. ITP:D-glucosamine 6-phosphotransferase (EC 2.7.1.1, 2.7.1.2), encoded by JAAITA010000006_1_119.
- dATP + beta-D-Glucosamine → H+ + D-Glucosamine phosphate + dADP in the cytosol. dATP:D-glucosamine 6-phosphotransferase (EC 2.7.1.1, 2.7.1.2), encoded by JAAITA010000006_1_119.
- ATP + FRUCTOSE → H+ + ADP + 6-O-phosphonato-beta-D-fructofuranose in the cytosol. ATP:D-fructose 6-phosphotransferase (EC 2.7.1.1, 2.7.1.2), encoded by JAAITA010000006_1_119.

Subsystem: trehalose degradation IV